163665.0 (lanl/friendlyNets), a genome-scale metabolic model of Dysgonomonas mossii: subsystems with one or two reactions
The model file names no subsystems; reactions are grouped by the subsystem or pathway that their identifiers have in BiGG, VMH, KEGG or MetaCyc, so a group may be only a fragment of its pathway.

- H2O + Isochorismate → Pyruvate + 2,3-Dihydroxy-2,3-dihydrobenzoate in the cytosol. Isochorismate pyruvate-hydrolase (EC 3.3.2.1), encoded by MBN9301234.1.
Subsystem: Biosynthesis of siderophore group nonribosomal peptides

- Glycerol-3-phosphate + Ubiquinone-8 → Glycerone-phosphate + Ubiquinol-8 in the cytosol. sn-glycerol 3-phosphate:ubiquinone-8 oxidoreductase (EC 1.1.5.3, 1.1.99.5), encoded by (MBN9302983.1 and MBN9302982.1) or MBN9302981.1.
- Glycerol-3-phosphate + 2-Demethylmenaquinone 8 → Glycerone-phosphate + 2-Demethylmenaquinol 8 in the cytosol. anaerobic glycerol-3-phosphate dehydrogenase (EC 1.1.5.3, 1.1.99.5), encoded by MBN9302983.1 and MBN9302982.1.
Subsystem: glycerol-3-phosphate to cytochrome bo oxidase electron transfer

- D-Arabinose5-phosphate ⇌ D-Ribulose5-phosphate in the cytosol. D-arabinose-5-phosphate aldose-ketose-isomerase (EC 5.3.1.13), encoded by MBN9301560.1.
Subsystem: superpathway of (Kdo)2-lipid A biosynthesis

- H2O + PPi → 2 Phosphate + H+ in the cytosol. diphosphate phosphohydrolase (EC 3.6.1.1), encoded by MBN9303225.1.
Subsystem: (aminomethyl)phosphonate degradation

- D-Arabinose ⇌ D-Ribulose in the cytosol. D-arabinose aldose-ketose-isomerase (EC 5.3.1.3), encoded by MBN9302629.1 or MBN9303066.1.
Subsystem: D-arabinose degradation II

- ATP + Acetate ⇌ Acetylphosphate + ADP in the cytosol. ATP:acetate phosphotransferase (EC 2.7.2.1, 2.7.2.15), encoded by MBN9301431.1.
- Phosphate + Acetyl-CoA ⇌ CoA + Acetylphosphate in the cytosol. acetyl-CoA:phosphate acetyltransferase (EC 2.3.1.8), encoded by MBN9301433.1.
Subsystem: Taurine and hypotaurine metabolism

- Spermidine + Acetyl-CoA → N1-Acetylspermidine + CoA + H+ in the cytosol. Spermidine acetyltransferase (EC 2.3.1.57), encoded by MBN9301967.1.
Subsystem: spermine and spermidine degradation I

- Acetaldehyde + NAD + CoA ⇌ NADH + Acetyl-CoA + H+ in the cytosol. acetaldehyde:NAD+ oxidoreductase (CoA-acetylating) (EC 1.2.1.10), encoded by MBN9301132.1.
- 2-Oxoglutarate + L-Phenylalanine ⇌ L-Glutamate + Phenylpyruvate in the cytosol. L-Phenylalanine:2-oxoglutarate aminotransferase (EC 2.6.1.1, 2.6.1.5, 2.6.1.57), encoded by MBN9301382.1 or MBN9303037.1 or MBN9301196.1 or MBN9302446.1 or MBN9303485.1 or MBN9303037.1 or MBN9303188.1.
Subsystem: Phenylalanine metabolism

- L-Aspartate4-semialdehyde + Pyruvate → Dihydrodipicolinate + 2 H2O + H+ in the cytosol. L-Aspartate-4-semialdehyde hydro-lyase (adding pyruvate and cyclizing) (EC 4.2.1.52), encoded by MBN9302990.1.
Subsystem: L-lysine biosynthesis I

- Glycerol [cytosol] ⇌ Glycerol [extracellular space]. glycerol transport in/out via diffusion reversible, encoded by MBN9302986.1.
Subsystem: glycerol degradation I

- Sedoheptulose 1,7-bisphosphate ⇌ D-Erythrose4-phosphate + Glycerone-phosphate in the cytosol. Sedoheptulose 1,7-bisphosphate D-glyceraldehyde-3-phosphate-lyase (EC 4.1.2.-, 4.1.2.13), encoded by MBN9303351.1 or MBN9303554.1.
- D-fructose-6-phosphate + Glyceraldehyde3-phosphate ⇌ D-Xylulose5-phosphate + D-Erythrose4-phosphate in the cytosol. D-Fructose 6-phosphate:D-glyceraldehyde-3-phosphate glycolaldehyde transferase (EC 2.2.1.1), encoded by MBN9300846.1 or MBN9300620.1 or MBN9300327.1 or MBN9300809.1.
Subsystem: Carbon fixation in photosynthetic organisms

- D-Glucose [extracellular space] + H+ [extracellular space] ⇌ D-Glucose [cytosol] + H+ [cytosol]. D-glucose transport in via proton symport, encoded by MBN9303063.1.
Subsystem: 1,3-propanediol biosynthesis (engineered)

- Lipoate + ATP → Lipoyl-AMP + PPi in the cytosol. ATP:lipoate adenylyltransferase (EC 2.7.7.63), encoded by MBN9301328.1.
- (R)-Lipoic acid + ATP → PPi + Lipoyl-AMP in the cytosol. ATP:lipoate adenylyltransferase (EC 2.7.7.63), encoded by MBN9301328.1.
Subsystem: Lipoic acid metabolism

- HCN + H2S2O3 ⇌ Thiocyanate + H+ + Sulfite in the cytosol. thiosulfate:cyanide sulfurtranserase (EC 2.8.1.1), encoded by MBN9303125.1.
- 3-phosphoadenylylsulfate + trdrd → Adenosine 3-5-bisphosphate + H+ + Sulfite + trdox in the cytosol. adenosine 3',5'-bisphosphate,sulfite:oxidized-thioredoxin oxidoreductase (3'-phosphoadenosine-5'-phosphosulfate -forming) (EC 1.8.4.8), encoded by MBN9302289.1 or MBN9302106.1 or MBN9303397.1 or MBN9301689.1.
Subsystem: Sulfur metabolism

- O2 + H2O2 → 2 O2- + 2 H+ in the cytosol. Superoxide:superoxide oxidoreductase (EC 1.15.1.1), encoded by MBN9300749.1.
Subsystem: superoxide radicals degradation

- L-Lysine ⇌ L-beta-Lysine in the cytosol. L-Lysine 2,3-aminomutase (EC 5.4.3.2), encoded by MBN9303235.1 or MBN9303386.1.
- 2-Oxo-6-aminocaproate → delta1-Piperideine-2-carboxylate + H2O + H+ in the cytosol. 6-Amino-2-oxohexanoate cyclation, no gene assigned.
Subsystem: Lysine degradation

- Isopentenyldiphosphate + Farnesyldiphosphate → trans,trans,cis-Geranylgeranyl diphosphate + PPi + H+ in the cytosol. Farnesyl diphosphate:Isopentenyl diphosphate farnesyl cistransferase (EC 2.5.1.-), encoded by MBN9302253.1.
Subsystem: rubber biosynthesis

- H2O + L-Tryptophan → NH3 + Pyruvate + indol in the cytosol. L-tryptophan indole-lyase (deaminating; pyruvate-forming) (EC 4.1.99.1), encoded by MBN9303077.1 or MBN9302779.1 or MBN9301572.1.
- 2-Amino-3-carboxymuconate semialdehyde → H2O + Quinolinate in the cytosol. rxn02989, no gene assigned.
Subsystem: Tryptophan metabolism

- Cys-Gly + H2O ⇌ Glycine + L-Cysteine in the cytosol. L-cysteinylglycine dipeptidase (EC 3.4.11.1, 3.4.11.2, 3.4.11.23), encoded by MBN9302352.1.
- 2 GSH + H2O2 → Oxidized glutathione + 2 H2O in the cytosol. Glutathione:hydrogen-peroxide oxidoreductase (EC 1.11.1.9), encoded by MBN9301284.1 or MBN9302830.1 or MBN9302682.1.
Subsystem: Glutathione metabolism

- 6-Phospho-D-gluconate + NAD → NADH + CO2 + D-Ribulose5-phosphate in the cytosol. rxn11040 (EC 1.1.1.343, 1.1.1.44), encoded by MBN9302707.1.
Subsystem: heterolactic fermentation

- ADP [cytosol] + Phosphate [cytosol] + 4 H+ [extracellular space] ⇌ H2O [cytosol] + ATP [cytosol] + 3 H+ [cytosol]. F(1)-ATPase (EC 3.6.3.14, 7.1.2.2), encoded by MBN9301314.1 or MBN9301313.1 or MBN9301312.1 or (MBN9301315.1 and MBN9301309.1 and MBN9301317.1 and MBN9301310.1 and MBN9301316.1).
- ADP [cytosol] + Phosphate [cytosol] + 4 H+ [extracellular space] → H2O [cytosol] + ATP [cytosol] + 3 H+ [cytosol]. coupling factors (F0, F1 and CF1) (EC 3.6.3.14, 7.1.2.2), no gene assigned.
Subsystem: ATP biosynthesis

- Acetoacetate + H+ + Fumarate ⇌ Fumarylacetoacetate + H2O in the cytosol. 4-fumarylacetoacetate fumarylhydrolase (EC 3.7.1.2), encoded by MBN9302897.1.
Subsystem: Tyrosine metabolism

- L-Alanine ⇌ D-Alanine in the cytosol. alanine racemase (EC 5.1.1.1), encoded by MBN9300661.1.
- ATP + 2 D-Alanine → ADP + Phosphate + H+ + Ala-Ala in the cytosol. D-AlanineD-Alanine ligase (ADP-forming) (EC 6.3.2.4), encoded by MBN9301258.1.
Subsystem: D-Alanine metabolism

- ATP + CoA + Acetoacetate → Acetoacetyl-CoA + PPi + AMP + H+ in the cytosol. Acetoacetate:CoA ligase (AMP-forming) (EC 6.2.1.16), encoded by MBN9302313.1 or MBN9302556.1 or MBN9303561.1 or MBN9301699.1.
Subsystem: Butanoate metabolism

- D-Lactate + Ubiquinone-8 → Pyruvate + Ubiquinol-8 in the cytosol. D-lactate dehydrogenase (EC 1.1.-.-, 1.1.2.4, 1.1.5.-), encoded by MBN9303311.1.
Subsystem: superpathway of methylglyoxal degradation

- NADH + H+ + Ubiquinone-8 → NAD + Ubiquinol-8 in the cytosol. dihydronicotinamide adenine dinucleotide-coenzyme Q reductase (EC 1.6.5.2, 1.6.5.3, 1.6.5.9), encoded by MBN9302014.1.
- Succinate + Ubiquinone-8 ⇌ Fumarate + Ubiquinol-8 in the cytosol. fumarate reductase complex (i.e. FRD, involved in anaerobic respiration, repressed in aerobic respiration) (EC 1.3.5.1, 1.3.99.1), encoded by MBN9302167.1 or MBN9302168.1 or MBN9302169.1.
Subsystem: aerobic respiration I (cytochrome c)

- 4-Hydroxy-2-oxoglutarate ⇌ Glyoxalate + Pyruvate in the cytosol. 4-hydroxy-2-oxoglutarate glyoxylate-lyase (pyruvate-forming) (EC 4.1.3.16, 4.1.3.42), encoded by MBN9301909.1 and MBN9301909.1.
- H2O + 10-Formyltetrahydrofolate → Formate + H+ + Tetrahydrofolate in the cytosol. 10-Formyltetrahydrofolate amidohydrolase (EC 3.5.1.10), encoded by MBN9300470.1.
Subsystem: Glyoxylate and dicarboxylate metabolism

- Ala-Ala + H2O ⇌ 2 D-Alanine in the cytosol. D-Ala-D-Ala dipeptidase (EC 3.4.13.22, 3.4.17.14), encoded by MBN9301053.1.
Subsystem: vancomycin resistance I

- ACTN + NAD + CoA ⇌ NADH + Acetyl-CoA + H+ + Acetaldehyde in the cytosol. acetyl-CoA:acetoin O-acetyltransferase (EC 2.3.1.190), encoded by MBN9301326.1 or MBN9301326.1.
Subsystem: acetoin degradation

- Isopentenyldiphosphate + Geranylgeranyl diphosphate → pendp + PPi + H+ in the cytosol. geranylgeranyl-diphosphate:isopentenyl-diphosphate transtransferase (EC 2.5.1.81), encoded by MBN9300737.1.
Subsystem: ophiobolin F biosynthesis

- ATP + Glycerol → ADP + H+ + Glycerol-3-phosphate in the cytosol. ATP:glycerol 3-phosphotransferase (EC 2.7.1.30), encoded by MBN9302987.1.
- NAD + Glycerol ⇌ NADH + H+ + D-Glyceraldehyde in the cytosol. Glycerol:NAD+ oxidoreductase (EC 1.1.1.-, 1.1.1.1, 1.1.1.21), encoded by MBN9301132.1.
Subsystem: Glycerolipid metabolism

- L-Aspartate + H+ → beta-Alanine + CO2 in the cytosol. L-aspartate 1-carboxy-lyase (beta-alanine-forming) (EC 4.1.1.11, 4.1.1.15), encoded by MBN9301102.1.
- ATP + beta-Alanine + Pantoate → PPi + AMP + 2 H+ + PAN in the cytosol. (R)-Pantoate:beta-alanine ligase (AMP-forming) (EC 6.3.2.1), encoded by MBN9301101.1.
Subsystem: beta-Alanine metabolism

- ATP + CoA + ocdca → PPi + AMP + H+ + strcoa in the cytosol. acyl-coenzyme A ligase (EC 6.2.1.3), encoded by MBN9302313.1 or MBN9302556.1 or MBN9303561.1 or MBN9301699.1.
- Myristic acid + ATP + CoA → PPi + AMP + H+ + Myristoyl-CoA in the cytosol. acyl-coenzyme A ligase (EC 6.2.1.3), encoded by MBN9302313.1 or MBN9302556.1 or MBN9303561.1 or MBN9301699.1.
Subsystem: long-chain fatty acid activation

- UDP-glucose + D-glucose-6-phosphate ⇌ UDP + Trehalose 6-phosphate in the cytosol. UDPglucose:D-glucose-6-phosphate 1-alpha-D-glucosyltransferase (EC 2.4.1.15), encoded by MBN9300357.1 or MBN9303237.1.
Subsystem: trehalose biosynthesis I

- 4-Nitrophenyl phosphate + H2O → PNP + Phosphate in the cytosol. 4-Nitrophenyl phosphate phosphohydrolase (EC 3.1.3.1, 3.1.3.2, 3.1.3.41), encoded by MBN9301931.1 or MBN9300359.1.
Subsystem: Aminobenzoate degradation

- Decanoate + ATP + ACP → PPi + AMP + H+ + Decanoyl-ACP in the cytosol. acyl-[acyl-carrier-protein] synthetase  (n-C10:0) (EC 6.2.1.20), encoded by MBN9301818.1.
Subsystem: 9-decynoate biosynthesis

- L-alanine-D-glutamate ⇌ L-alanine-L-glutamate in the cytosol. L-alanyl-gamma-glutamate epimerase (EC 5.1.1.-, 5.1.1.20), encoded by MBN9302903.1.
Subsystem: muropeptide degradation

- ATP + Sedoheptulose7-phosphate → ADP + H+ + Sedoheptulose 1,7-bisphosphate in the cytosol. ATP:Sedoheptulose 7-phosphate 1-phosphotransferase (EC 2.7.1.11), encoded by MBN9300789.1.
Subsystem: sedoheptulose bisphosphate bypass

- NADP + D-glucose-6-phosphate ⇌ NADPH + H+ + 6-phospho-D-glucono-1-5-lactone in the cytosol. D-glucose-6-phosphate:NADP+ 1-oxidoreductase (EC 1.1.1.363, 1.1.1.49), encoded by MBN9302708.1.
Subsystem: pentose phosphate pathway (oxidative branch) I

- L-Serine + H+ + Palmitoyl-CoA → 3-Dehydrosphinganine + CoA + CO2 in the cytosol. Palmitoyl-CoA:L-serine C-palmitoyltransferase (decarboxylating) (EC 2.3.1.50), encoded by MBN9303365.1.
Subsystem: Sphingolipid metabolism

- (4-amino-2-methylpyrimidin-5-yl)methanaminium + H2O + H+ ⇌ NH3 + Toxopyrimidine in the cytosol. 4-amino-5-aminomethyl-2-methylpyrimidine aminohydrolase (EC 3.5.99.2), encoded by MBN9303392.1.
Subsystem: base-degraded thiamine salvage

- Adenylated-ThiS-Proteins + PPi → C-terminal Gly-Gly residue + ATP in the cytosol. ATP:[ThiS] adenylyltransferase (EC 2.7.7.73, 2.7.7.M15), encoded by MBN9302647.1.
Subsystem: thiazole biosynthesis II (aerobic bacteria)

- NAD + CoA + Pyruvate → NADH + CO2 + Acetyl-CoA in the cytosol. pyruvate:NAD+ 2-oxidoreductase (CoA-acetylating) (EC 1.2.1.-, 1.2.1.M10, 1.2.4.1), encoded by MBN9302008.1.
Subsystem: pyruvate fermentation to acetate and lactate I

- Oxidized-flavodoxins + H2O + 1-Hydroxy-2-methyl-2-butenyl 4-diphosphate ⇌ Reduced-flavodoxins + 2 H+ + 2-C-methyl-D-erythritol2-4-cyclodiphosphate in the cytosol. rxn43581_c0 (EC 1.17.7.3), encoded by MBN9300975.1.
Subsystem: methylerythritol phosphate pathway I

- UDP-2-acetamido-2,6-dideoxy-beta-L-talose ⇌ UDP-2-acetamido-2,6-dideoxy-L-galactose(2-) in the cytosol. UDP-2-acetamido-2,6-dideoxy-beta-L-talose 2-epimerase (EC 5.1.3.28), encoded by MBN9300188.1.
Subsystem: UDP-N-acetyl-beta-L-fucosamine biosynthesis

- Gcv-H + Octanoyl-ACP ⇌ N(6)-octanoyl-L-lysine residue + H+ + ACP in the cytosol. octanoyl:GcvH transferase (EC 2.3.1.181), encoded by MBN9302003.1.
Subsystem: lipoate biosynthesis and incorporation III (Bacillus)

- Phosphate + Maltotetraose → Glucose-1-phosphate + Amylotriose in the cytosol. maltodextrin phosphorylase (EC 2.4.1.1), encoded by MBN9303048.1.
Subsystem: glycogen degradation I

- H2O2 + 2-Oxo-6-aminocaproate → 5-Aminopentanoate + H2O + CO2 in the cytosol. RXN-8243, no gene assigned.
Subsystem: L-lysine degradation VII

- kdo2-lipid a + ADP-L-glycero-D-manno-heptose + 3 H+ → heptosyl-kdo2-lipidA + ADP in the cytosol. heptosyltransferase I (LPS core synthesis) (EC 2.4.-.-), no gene assigned.
- ADP-L-glycero-D-manno-heptose + heptosyl-kdo2-lipidA → ADP + heptosyl-heptosyl-kdo2-lipidA in the cytosol. heptosyltransferase II (LPS core synthesis) (EC 2.-.-.-), no gene assigned.
Subsystem: Lipid A-core biosynthesis (E. coli K-12)

- L-Glutamine + ribose-5-phosphate + Glyceraldehyde3-phosphate → 3 H2O + Phosphate + Pyridoxal phosphate + L-Glutamate + H+ in the cytosol. pyridoxal 5'-phosphate synthase (glutamine hydrolyzing) (EC 4.3.3.6), no gene assigned.
Subsystem: pyridoxal 5'-phosphate biosynthesis II

- NADPH + H+ + Acetoacetyl-ACP → Beta-3-hydroxybutyryl-ACPs + NADP in the cytosol. acetoacetyl-[acyl-carrier protein] reductase (EC 1.1.1.100), no gene assigned.
- NADH + H+ + Crotonyl-ACPs → NAD + Butyryl-ACP in the cytosol. crotonyl-[acp] reductase (EC 1.3.1.9), no gene assigned.
Subsystem: superpathway of fatty acid biosynthesis II (plant)

- Beta-3-hydroxybutyryl-ACPs → Crotonyl-ACPs + H2O in the cytosol. beta-hydroxybutyryl acyl carrier protein dehydrase (EC 4.2.1.58), no gene assigned.
Subsystem: fatty acid elongation -- saturated

- H2O + N-Formimino-L-glutamate → N-formyl-L-glutamate + NH3 in the cytosol. N-formimidoyl-L-glutamate iminohydrolase (EC 3.5.3.13), no gene assigned.
- H2O + N-formyl-L-glutamate → L-Glutamate + Formate in the cytosol. beta-citryl-L-glutamate hydrolase (EC 3.5.1.68), no gene assigned.
Subsystem: L-histidine degradation II

- NADPH + 13(1)-Hydroxy-Mg-protoporphyrin IX 13-monomethyl ester → NADP + 4 H+ + 13(1)-Oxo-Mg-protoporphyrin IX 13-monomethyl ester in the cytosol. RXN-8798 (EC 1.14.13.-), no gene assigned.
Subsystem: superpathway of bacteriochlorophyll a biosynthesis

- Dehydroalanine → 2-iminiopropanoate in the cytosol. rxn41492_c0, no gene assigned.
- H2O + 2-iminiopropanoate → NH3 + Pyruvate in the cytosol. rxn44493_c0, no gene assigned.
Subsystem: L-methionine biosynthesis I

- L-Cysteine → H+ + H2S + Dehydroalanine in the cytosol. rxn47875_c0, no gene assigned.
Subsystem: L-cysteine degradation II